A KEGG organism pathway
Organism: Sturnus vulgaris (common starling) (Eukaryotes > Animals > Birds > Passeriformes) (part 10 of 14)
Genes are placed on KEGG's reference pathway by orthology. The organism may not use every step.

Further reactions
* Estriol <=> 16alpha-Hydroxyestrone. Estriol + NAD+ <=> 16alpha-Hydroxyestrone + NADH + H+ (R04681, EC 1.1.1.62). Catalysed by 17beta-estradiol 17-dehydrogenase: HSD17B1; 17beta-estradiol 17-dehydrogenase / very-long-chain 3-oxoacyl-CoA reductase: HSD17B12; 17beta-estradiol 17-dehydrogenase / 3alpha(17beta)-hydroxysteroid dehydrogenase (NAD+): HSD17B2; 17beta-estradiol 17-dehydrogenase / 3beta-hydroxysteroid 3-dehydrogenase: HSD17B7.
* Estriol <=> 16alpha-Hydroxyestrone. Estriol + NADP+ <=> 16alpha-Hydroxyestrone + NADPH + H+ (R04682, EC 1.1.1.62). Catalysed by 17beta-estradiol 17-dehydrogenase: HSD17B1; 17beta-estradiol 17-dehydrogenase / very-long-chain 3-oxoacyl-CoA reductase: HSD17B12; 17beta-estradiol 17-dehydrogenase / 3alpha(17beta)-hydroxysteroid dehydrogenase (NAD+): HSD17B2; 17beta-estradiol 17-dehydrogenase / 3beta-hydroxysteroid 3-dehydrogenase: HSD17B7.
* Estrone <=> Estradiol-17beta. Estradiol-17beta + NADP+ <=> Estrone + NADPH + H+ (R02353, EC 1.1.1.62). Catalysed by 17beta-estradiol 17-dehydrogenase: HSD17B1; 17beta-estradiol 17-dehydrogenase / very-long-chain 3-oxoacyl-CoA reductase: HSD17B12; 17beta-estradiol 17-dehydrogenase / 3alpha(17beta)-hydroxysteroid dehydrogenase (NAD+): HSD17B2; 17beta-estradiol 17-dehydrogenase / 3beta-hydroxysteroid 3-dehydrogenase: HSD17B7.
* Estrone <=> 16alpha-Hydroxyestrone. Estrone + H+ + Oxygen + NADPH <=> 16alpha-Hydroxyestrone + NADP+ + H2O (R02356, EC 1.14.14.1). Catalysed by cytochrome P450 family 3 subfamily A: 106849722, 106849729.
* Thymine <=> Thymidine. Thymidine + Orthophosphate <=> Thymine + 2-Deoxy-D-ribose 1-phosphate (R01570, EC 2.4.2.4). Catalysed by thymidine phosphorylase: TYMP (106862010).
* Thymidine <=> dTMP. ATP + Thymidine <=> ADP + dTMP (R01567, EC 2.7.1.21). Catalysed by thymidine kinase: TK1 (106859956), TK2 (106860189).
* dTMP <=> dTDP. dTDP + H2O <=> dTMP + Orthophosphate (R02092, EC 3.6.1.5). Catalysed by apyrase: ENTPD3, ENTPD8, 106856007, 106856008, ENTPD1.
* dTDP <=> dTTP. dTTP + H2O <=> dTDP + Orthophosphate (R02095, EC 3.6.1.5). Catalysed by apyrase: ENTPD3, ENTPD8, 106856007, 106856008, ENTPD1.
* dTTP <=> dTMP. dTTP + H2O <=> dTMP + Diphosphate (R11323, EC 3.6.1.9, 3.6.1.-). Catalysed by ectonucleotide pyrophosphatase/phosphodiesterase family member 1/3: ENPP3, ENPP1; putative bifunctional nucleoside triphosphate pyrophosphatase / methyltransferase: ASMTL.
* Thymidine <=> dTMP. dTMP + H2O <=> Thymidine + Orthophosphate (R01569, EC 3.1.3.5, 3.1.3.89). Catalysed by 5'-nucleotidase: NT5M, NT5C, NT5C2, NT5C1A, NT5DC4, 106863279, NT5C1B; 5'-deoxynucleotidase: HDDC2; 5'-nucleotidase: NT5E.
* iGb3-Cer + UDP-N-acetyl-D-galactosamine <=> iGb4-Cer. UDP-N-acetyl-D-galactosamine + iGb3-Cer <=> UDP + iGb4-Cer (R11321, EC 2.4.1.79). Catalysed by galactosylgalactosylglucosylceramide beta-D-acetylgalactosaminyltransferase: B3GALNT1.
* iGb4-Cer + UDP-N-acetyl-D-galactosamine <=> (Gal)2 (GalNAc)2 (Glc)1 (Cer)1. UDP-N-acetyl-D-galactosamine + iGb4-Cer <=> UDP + G02977 (R11322, EC 2.4.1.88). Catalysed by globoside alpha-N-acetylgalactosaminyltransferase: GBGT1 (106851365).
* Thomsen-Friedenreich antigen <=> Sialyl T antigen. CMP-N-acetylneuraminate + Thomsen-Friedenreich antigen <=> CMP + Sialyl T antigen (R05913, EC 2.4.3.4). Catalysed by beta-galactoside alpha-2,3-sialyltransferase (sialyltransferase 4A): ST3GAL1 (106856641); beta-galactoside alpha-2,3-sialyltransferase (sialyltransferase 4B): ST3GAL2 (106855867).
* Sialyl T antigen <=> (Gal)1 (GalNAc)1 (Neu5Ac)2 (Ser/Thr)1. CMP-N-acetylneuraminate + Sialyl T antigen <=> CMP + G00027 (R05914, EC 2.4.3.3, 2.4.3.7). Catalysed by N-acetylgalactosaminide alpha-2,6-sialyltransferase (sialyltransferase 7C): ST6GALNAC3 (106850689); N-acetylgalactosaminide alpha-2,6-sialyltransferase (sialyltransferase 7D): ST6GALNAC4 (106851407); alpha-N-acetylgalactosaminide alpha-2,6-sialyltransferase (sialyltransferase 7A): ST6GALNAC1 (106861001); alpha-N-acetylgalactosaminide alpha-2,6-sialyltransferase (sialyltransferase 7B): ST6GALNAC2 (106861010).
* (GalNAc)1 (GlcNAc)1 (Ser/Thr)1 <=> (Gal)1 (GalNAc)1 (GlcNAc)1 (Ser/Thr)1. UDP-D-galactose + G00031 <=> UDP + G00032 (R07628, EC 2.4.1.-). Catalysed by beta-1,4-galactosyltransferase 5: B4GALT5.
* Biotin <=> Biotinyl-5'-AMP. ATP + Biotin <=> Diphosphate + Biotinyl-5'-AMP (R01074, EC 6.3.4.10, 6.3.4.11, 6.3.4.15, 6.3.4.9). Catalysed by biotin---protein ligase: HLCS (106855735).
* Biotinyl-5'-AMP <=> Holo-[carboxylase]. Biotinyl-5'-AMP + Apo-[carboxylase] <=> AMP + Holo-[carboxylase] (R05145, EC 6.3.4.10, 6.3.4.11, 6.3.4.15, 6.3.4.9). Catalysed by biotin---protein ligase: HLCS.
* HCO3- <=> CO2. HCO3- + H+ <=> CO2 + H2O (R10092, EC 4.2.1.1). Catalysed by carbonic anhydrase: 106849877, 106849879, 106849880, CA8 (106851254), CA5A (106852091), CA9 (106852741), CA12 (106854925), CA6 (106858874), CA14 (106862328), CA7 (106863208), 106864767; carbonic anhydrase 2: 106849855; carbonic anhydrase 4: CA4 (106856062).
* Starch <=> alpha-D-Glucose. Starch + H2O <=> D-Glucose + Starch (R01790, EC 3.2.1.3). Catalysed by maltase-glucoamylase: SI.
* Starch <=> Dextrin. Starch <=> Dextrin + Maltose (R02112, EC 3.2.1.1). Catalysed by alpha-amylase: 106858541, 106858550.
* Maltodextrin <=> Maltose. Maltodextrin + H2O <=> Maltose (R11262, EC 3.2.1.1). Catalysed by alpha-amylase: 106858541, 106858550.
* Maltose <=> D-Glucose. Maltose + H2O <=> 2 D-Glucose (R00028, EC 3.2.1.20). Catalysed by alpha-glucosidase: 106848810; maltase-glucoamylase: SI; lysosomal alpha-glucosidase: 106849449, GAA; neutral alpha-glucosidase C: GANC.
* S-Adenosyl-L-homocysteine <=> S-Adenosyl-L-methionine. S-Adenosyl-L-methionine + Glycine <=> S-Adenosyl-L-homocysteine + Sarcosine (R00367, EC 2.1.1.20). Catalysed by glycine N-methyltransferase: GNMT (106862738).
* 6-Pyruvoyltetrahydropterin <=> 6-Lactoyl-5,6,7,8-tetrahydropterin. 6-Lactoyl-5,6,7,8-tetrahydropterin + NADP+ <=> 6-Pyruvoyltetrahydropterin + NADPH + H+ (R04285, EC 1.1.1.184, 1.1.1.21). Catalysed by aldehyde reductase: 106849368, 106849437, 106849438, 106849439, 106849442; carbonyl reductase 1: 106863666.
* 6-Lactoyl-5,6,7,8-tetrahydropterin <=> Tetrahydrobiopterin. Tetrahydrobiopterin + NADP+ <=> 6-Lactoyl-5,6,7,8-tetrahydropterin + NADPH + H+ (R01813, EC 1.1.1.153). Catalysed by sepiapterin reductase: SPR.
* Tetrahydrobiopterin <=> Dihydrobiopterin. Dihydrobiopterin + NADH + H+ <=> Tetrahydrobiopterin + NAD+ (R01793, EC 1.5.1.34). Catalysed by dihydropteridine reductase: QDPR (106860902).
* 7,8-Dihydrobiopterin <=> Sepiapterin. 7,8-Dihydrobiopterin + NADP+ <=> Sepiapterin + NADPH + H+ (R02975, EC 1.1.1.153, 1.1.1.184). Catalysed by sepiapterin reductase: SPR; carbonyl reductase 1: 106863666.
* Tetrahydrobiopterin <=> Dihydrobiopterin. Dihydrobiopterin + NADPH + H+ <=> Tetrahydrobiopterin + NADP+ (R01794, EC 1.5.1.34). Catalysed by dihydropteridine reductase: QDPR.
* Tetrahydrobiopterin <=> 4a-Hydroxytetrahydrobiopterin. L-Phenylalanine + Tetrahydrobiopterin + Oxygen <=> L-Tyrosine + 4a-Hydroxytetrahydrobiopterin (R07211, EC 1.14.16.1). Catalysed by phenylalanine-4-hydroxylase: PAH.
* 4a-Hydroxytetrahydrobiopterin <=> Dihydrobiopterin. 4a-Hydroxytetrahydrobiopterin <=> Dihydrobiopterin + H2O (R04734, EC 4.2.1.96). Catalysed by 4a-hydroxytetrahydrobiopterin dehydratase: PCBD1 (106857312), PCBD2 (106857381).
* Tetrahydrobiopterin <=> 4a-Hydroxytetrahydrobiopterin. L-Tyrosine + Tetrahydrobiopterin + Oxygen <=> 3,4-Dihydroxy-L-phenylalanine + 4a-Hydroxytetrahydrobiopterin (R07212, EC 1.14.16.2). Catalysed by tyrosine 3-monooxygenase: 106853603, TH.
* Tetrahydrobiopterin <=> 4a-Hydroxytetrahydrobiopterin. L-Tryptophan + Tetrahydrobiopterin + Oxygen <=> 5-Hydroxy-L-tryptophan + 4a-Hydroxytetrahydrobiopterin (R07213, EC 1.14.16.4). Catalysed by tryptophan 5-monooxygenase: TPH1, TPH2.
* Tetrahydrobiopterin <=> 6-(1'-Hydroxy-2'-oxopropyl)-tetrahydropterin. Tetrahydrobiopterin + NADP+ <=> 6-(1'-Hydroxy-2'-oxopropyl)-tetrahydropterin + NADPH + H+ (R11764, EC 1.1.1.21). Catalysed by aldehyde reductase: 106849368, 106849437, 106849438, 106849439, 106849442.
* 6-(1'-Hydroxy-2'-oxopropyl)-tetrahydropterin <=> 6-Pyruvoyltetrahydropterin. 6-(1'-Hydroxy-2'-oxopropyl)-tetrahydropterin + NADP+ <=> 6-Pyruvoyltetrahydropterin + NADPH + H+ (R11763, EC 1.1.1.153). Catalysed by sepiapterin reductase: SPR.
* Tetrahydrobiopterin <=> 7,8-Dihydrobiopterin. Tetrahydrobiopterin + NADP+ <=> 7,8-Dihydrobiopterin + NADPH + H+ (R11765, EC 1.5.1.3). Catalysed by dihydrofolate reductase: DHFR.
* Naringenin <=> Naringenin 7-O-beta-D-glucoside. Naringenin 7-O-beta-D-glucoside + H2O <=> Naringenin + beta-D-Glucose (R13081, EC 3.2.1.21). Catalysed by beta-glucosidase: 106856133.
* N-Acetylneuraminate <=> N-Acetyl-D-mannosamine. N-Acetylneuraminate <=> N-Acetyl-D-mannosamine + Pyruvate (R01811, EC 4.1.3.3). Catalysed by N-acetylneuraminate lyase: NPL (106859476).
* Tyramine <=> 4-Hydroxyphenylacetaldehyde. Tyramine + H2O + Oxygen <=> 4-Hydroxyphenylacetaldehyde + Ammonia + Hydrogen peroxide (R02382, EC 1.4.3.21, 1.4.3.4). Catalysed by monoamine oxidase: 106853514, 106853521; primary-amine oxidase: 106858648, 106858649.
* Very-long-chain acyl-CoA <=> Very-long-chain trans-2,3-dehydroacyl-CoA. Very-long-chain acyl-CoA + NADP+ <=> Very-long-chain trans-2,3-dehydroacyl-CoA + NADPH + H+ (R10828, EC 1.3.1.93). Catalysed by very-long-chain enoyl-CoA reductase: 106858024.
* 1,3-Diaminopropane <=> 3-Aminopropanal. 1,3-Diaminopropane + Oxygen + H2O <=> 3-Aminopropanal + Ammonia + Hydrogen peroxide (R03139, EC 1.4.3.21). Catalysed by primary-amine oxidase: 106858648, 106858649.
* (S)-4-Hydroxymandelonitrile <=> Dhurrin. Dhurrin + H2O <=> (S)-4-Hydroxymandelonitrile + beta-D-Glucose (R10035, EC 3.2.1.21). Catalysed by beta-glucosidase: 106856133.
* Sphinganine <=> Sphinganine 1-phosphate. ATP + Sphinganine <=> ADP + Sphinganine 1-phosphate (R02976, EC 2.7.1.91). Catalysed by sphingosine kinase: SPHK1.
* Sphinganine 1-phosphate <=> Ethanolamine phosphate. Sphinganine 1-phosphate <=> Ethanolamine phosphate + Hexadecanal (R02464, EC 4.1.2.27). Catalysed by sphinganine-1-phosphate aldolase: SGPL1.
* Ethanolamine phosphate <=> Acetaldehyde. Ethanolamine phosphate + H2O <=> Acetaldehyde + Ammonia + Orthophosphate (R00748, EC 4.2.3.2). Catalysed by ethanolamine-phosphate phospho-lyase: ETNPPL (106854416).
* Sphinganine <=> Dihydroceramide. Dihydroceramide + H2O <=> Fatty acid + Sphinganine (R06518, EC 3.5.1.23). Catalysed by dihydroceramidase: ACER3 (106859830); acid ceramidase: ASAH1; neutral ceramidase: ASAH2.
* Sphinganine <=> Sphinganine 1-phosphate. Sphinganine 1-phosphate + H2O <=> Sphinganine + Orthophosphate (R06520, EC 3.1.3.4). Catalysed by phospholipid phosphatase: PLPP3, PLPP2, PLPP1; sphingosine-1-phosphate phosphatase 1: SGPP1 (106850277); sphingosine-1-phosphate phosphotase 2: SGPP2 (106855136).
* Phytosphingosine <=> Phytoceramide. Phytoceramide + H2O <=> Fatty acid + Phytosphingosine (R06528, EC 3.5.1.23). Catalysed by acid ceramidase: ASAH1; neutral ceramidase: ASAH2.
* N-Acylsphingosine <=> Ceramide 1-phosphate. ATP + N-Acylsphingosine <=> ADP + Ceramide 1-phosphate (R01495, EC 2.7.1.138). Catalysed by ceramide kinase: CERK (106848800).
* N-Acylsphingosine <=> Sphingosine. Acyl-CoA + Sphingosine <=> CoA + N-Acylsphingosine (R01496, EC 2.3.1.291, 2.3.1.297, 2.3.1.298, 2.3.1.299). Catalysed by sphingoid base N-stearoyltransferase: CERS1; sphingoid base N-palmitoyltransferase: CERS6, CERS5; very-long-chain ceramide synthase: CERS4, CERS2; very-long-chain ceramide synthase / ultra-long-chain ceramide synthase: CERS3.
* Sphingosine <=> Psychosine. UDP-alpha-D-galactose + Sphingosine <=> UDP + Psychosine (R01928, EC 2.4.1.47). Catalysed by ceramide galactosyltransferase: 106855308, UGT8.
* Sphingosine <=> Sphingosine 1-phosphate. Sphingosine 1-phosphate + H2O <=> Sphingosine + Orthophosphate (R06521, EC 3.1.3.4). Catalysed by phospholipid phosphatase: PLPP3, PLPP2, PLPP1; sphingosine-1-phosphate phosphatase 1: SGPP1; sphingosine-1-phosphate phosphotase 2: SGPP2.
* Sphingosine <=> Psychosine. Psychosine + H2O <=> D-Galactose + Sphingosine (R13179, EC 3.2.1.46). Catalysed by galactosylceramidase: GALC (106849317).
* N-Acylsphingosine <=> Glucosylceramide. Glucosylceramide + H2O <=> D-Glucose + N-Acylsphingosine (R01498, EC 3.2.1.45). Catalysed by glucosylceramidase: 106861101, 106861127, 106861128; non-lysosomal glucosylceramidase: GBA2 (106852685).
* N-Acylsphingosine <=> Sphingomyelin. Sphingomyelin + H2O <=> N-Acylsphingosine + Choline phosphate (R02541, EC 3.1.4.12). Catalysed by sphingomyelin phosphodiesterase: SMPD1 (106861733); sphingomyelin phosphodiesterase 2: SMPD2 (106851041); sphingomyelin phosphodiesterase 3: SMPD3 (106855854); sphingomyelin phosphodiesterase 4: SMPD4 (106864941); ectonucleotide pyrophosphatase/phosphodiesterase family member 7: ENPP7 (106859887).
* N-Acylsphingosine <=> Galactosylceramide. Galactosylceramide + H2O <=> D-Galactose + N-Acylsphingosine (R03617, EC 3.2.1.46). Catalysed by galactosylceramidase: GALC.
* Galactosylceramide <=> GM4. Galactosylceramide + N-Acetylneuraminate <=> GM4 + H2O (R04018, EC 3.2.1.18). Catalysed by sialidase-1: NEU1 (106864369); sialidase-2/3/4: NEU4 (106849712), NEU2 (106855116), NEU3 (106860708).
* N-Acylsphingosine <=> Ceramide 1-phosphate. Ceramide 1-phosphate + H2O <=> N-Acylsphingosine + Orthophosphate (R06522, EC 3.1.3.4). Catalysed by phospholipid phosphatase: PLPP3, PLPP2, PLPP1; sphingosine-1-phosphate phosphatase 1: SGPP1; sphingosine-1-phosphate phosphotase 2: SGPP2.
* N-Acylsphingosine <=> Sphingomyelin. N-Acylsphingosine + Phosphatidylcholine <=> Sphingomyelin + 1,2-Diacyl-sn-glycerol (R08969, EC 2.7.8.27). Catalysed by sphingomyelin synthase / ceramide phosphoethanolamine synthase / phosphatidylethanolamine phospholipase C: SGMS2 (106854395), SGMS1 (106856716).
* S-(Hydroxymethyl)glutathione <=> S-Formylglutathione. S-(Hydroxymethyl)glutathione + NAD+ <=> S-Formylglutathione + NADH + H+ (R06983, EC 1.1.1.284). Catalysed by S-(hydroxymethyl)glutathione dehydrogenase / alcohol dehydrogenase: 106852558.
* S-Formylglutathione <=> Formate. S-Formylglutathione + H2O <=> Formate + Glutathione (R00527, EC 3.1.2.12). Catalysed by S-formylglutathione hydrolase: ESD (106848711).
* (GlcNAc)2 (Man)5 (Asn)1 <=> (GlcNAc)3 (Man)5 (Asn)1. UDP-N-acetyl-D-glucosamine + G00012 <=> UDP + G00013 (R05983, EC 2.4.1.101). Catalysed by alpha-1,3-mannosyl-glycoprotein beta-1,2-N-acetylglucosaminyltransferase: MGAT1 (106863344).
* (GalNAc)2 (GlcA)1 (S)2 <=> DWA-2. G12336 + H2O <=> DWA-2 + N-Acetylgalactosamine 4-sulfate (R07825, EC 3.2.1.35). Catalysed by hyaluronoglucosaminidase: HYAL3, HYAL1, HYAL2, 106854044, 106854066.
* Molybdoenzyme molybdenum cofactor <=> Thio-molybdenum cofactor. Molybdoenzyme molybdenum cofactor + L-Cysteine + Reduced acceptor + H+ <=> Thio-molybdenum cofactor + L-Alanine + H2O + Acceptor (R11583, EC 2.8.1.9). Catalysed by molybdenum cofactor sulfurtransferase: MOCOS (106855654).
* Dopamine <=> 3,4-Dihydroxyphenylacetaldehyde. Dopamine + H2O + Oxygen <=> 3,4-Dihydroxyphenylacetaldehyde + Ammonia + Hydrogen peroxide (R04300, EC 1.4.3.21, 1.4.3.4). Catalysed by monoamine oxidase: 106853514, 106853521; primary-amine oxidase: 106858648, 106858649.
* Dopamine <=> 3-Methoxytyramine. S-Adenosyl-L-methionine + Dopamine <=> S-Adenosyl-L-homocysteine + 3-Methoxytyramine (R04301, EC 2.1.1.6). Catalysed by catechol O-methyltransferase: 106856579, COMT (106864841).
* 3-Methoxytyramine <=> 3-Methoxy-4-hydroxyphenylacetaldehyde. 3-Methoxytyramine + H2O + Oxygen <=> 3-Methoxy-4-hydroxyphenylacetaldehyde + Hydrogen peroxide + Ammonia (R04890, EC 1.4.3.4). Catalysed by monoamine oxidase: 106853514, 106853521.
* 3-Methoxy-4-hydroxyphenylacetaldehyde <=> Homovanillate. 3-Methoxy-4-hydroxyphenylacetaldehyde + NAD+ + H2O <=> Homovanillate + NADH + H+ (R04888, EC 1.2.1.5). Catalysed by aldehyde dehydrogenase (NAD(P)+): ALDH3B1.
* Homovanillate <=> 3,4-Dihydroxyphenylacetate. S-Adenosyl-L-methionine + 3,4-Dihydroxyphenylacetate <=> S-Adenosyl-L-homocysteine + Homovanillate (R03304, EC 2.1.1.6). Catalysed by catechol O-methyltransferase: 106856579, COMT.
* 3-Methoxy-4-hydroxyphenylacetaldehyde <=> Homovanillate. 3-Methoxy-4-hydroxyphenylacetaldehyde + NADP+ + H2O <=> Homovanillate + NADPH + H+ (R04889, EC 1.2.1.5). Catalysed by aldehyde dehydrogenase (NAD(P)+): ALDH3B1.
* gamma-L-Glutamyl-L-cysteine <=> 5-Oxoproline + L-Cysteine (R02743, EC 4.3.2.9). Catalysed by gamma-glutamylcyclotransferase: GGCT (106854490).
* Propanoate <=> Propanoyl-CoA. ATP + Propanoate + CoA <=> AMP + Diphosphate + Propanoyl-CoA (R00925, EC 6.2.1.1, 6.2.1.17). Catalysed by acetyl-CoA synthetase: ACSS2, 106861770, ACSS1; propionyl-CoA synthetase: ACSS3 (106860526).
* D-Tagatose 6-phosphate <=> D-Tagatose 1,6-bisphosphate. D-Tagatose 6-phosphate + ATP <=> D-Tagatose 1,6-bisphosphate + ADP (R03236, EC 2.7.1.11). Catalysed by 6-phosphofructokinase 1: PFKL, PFKP, PFKM.
* D-Tagatose 6-phosphate <=> D-Tagatose 1,6-bisphosphate. CTP + D-Tagatose 6-phosphate <=> CDP + D-Tagatose 1,6-bisphosphate (R03237, EC 2.7.1.11). Catalysed by 6-phosphofructokinase 1: PFKL, PFKP, PFKM.
* D-Tagatose 6-phosphate <=> D-Tagatose 1,6-bisphosphate. UTP + D-Tagatose 6-phosphate <=> UDP + D-Tagatose 1,6-bisphosphate (R03238, EC 2.7.1.11). Catalysed by 6-phosphofructokinase 1: PFKL, PFKP, PFKM.
* D-Tagatose 6-phosphate <=> D-Tagatose 1,6-bisphosphate. ITP + D-Tagatose 6-phosphate <=> IDP + D-Tagatose 1,6-bisphosphate (R03239, EC 2.7.1.11). Catalysed by 6-phosphofructokinase 1: PFKL, PFKP, PFKM.
* D-myo-Inositol 1,4,5-trisphosphate <=> 1D-myo-Inositol 1,4-bisphosphate. D-myo-Inositol 1,4,5-trisphosphate + H2O <=> 1D-myo-Inositol 1,4-bisphosphate + Orthophosphate (R03394, EC 3.1.3.56). Catalysed by inositol polyphosphate 5-phosphatase INPP5A: INPP5A; inositol polyphosphate 5-phosphatase INPP5J/K: INPP5K, INPP5J.
* 1D-myo-Inositol 1,4-bisphosphate <=> myo-Inositol 4-phosphate. 1D-myo-Inositol 1,4-bisphosphate + H2O <=> myo-Inositol 4-phosphate + Orthophosphate (R03393, EC 3.1.3.57). Catalysed by inositol polyphosphate 1-phosphatase: INPP1.
* myo-Inositol 4-phosphate <=> myo-Inositol. myo-Inositol 4-phosphate + H2O <=> myo-Inositol + Orthophosphate (R01186, EC 3.1.3.25). Catalysed by myo-inositol-1(or 4)-monophosphatase: IMPA1, IMPA2.
* D-myo-Inositol 1,4,5-trisphosphate <=> 1D-myo-Inositol 1,3,4,5-tetrakisphosphate. 1D-myo-Inositol 1,3,4,5-tetrakisphosphate + H2O <=> D-myo-Inositol 1,4,5-trisphosphate + Orthophosphate (R03434, EC 3.1.3.62). Catalysed by multiple inositol-polyphosphate phosphatase / 2,3-bisphosphoglycerate 3-phosphatase: MINPP1.
* 1D-myo-Inositol 1,3,4,5-tetrakisphosphate <=> 1D-myo-Inositol 1,3,4-trisphosphate. ATP + 1D-myo-Inositol 1,3,4-trisphosphate <=> ADP + 1D-myo-Inositol 1,3,4,5-tetrakisphosphate (R03428, EC 2.7.1.159). Catalysed by inositol-1,3,4-trisphosphate 5/6-kinase / inositol-tetrakisphosphate 1-kinase: ITPK1.
* D-myo-Inositol 1,4,5-trisphosphate <=> 1D-myo-Inositol 1,4,5,6-tetrakisphosphate. ATP + D-myo-Inositol 1,4,5-trisphosphate <=> ADP + 1D-myo-Inositol 1,4,5,6-tetrakisphosphate (R05800, EC 2.7.1.151). Catalysed by inositol-polyphosphate multikinase: IPMK.
* 1D-myo-Inositol 1,4,5,6-tetrakisphosphate <=> 1D-myo-Inositol 1,3,4,5,6-pentakisphosphate. ATP + 1D-myo-Inositol 1,4,5,6-tetrakisphosphate <=> ADP + 1D-myo-Inositol 1,3,4,5,6-pentakisphosphate (R05801, EC 2.7.1.151). Catalysed by inositol-polyphosphate multikinase: IPMK.
* Putrescine <=> 4-Aminobutyraldehyde. Putrescine + Oxygen + H2O <=> 4-Aminobutyraldehyde + Ammonia + Hydrogen peroxide (R01151, EC 1.4.3.22). Catalysed by diamine oxidase: AOC1.
* 4-Aminobutyraldehyde <=> 4-Aminobutanoate. 4-Aminobutyraldehyde + NADP+ + H2O <=> 4-Aminobutanoate + NADPH + H+ (R01986, EC 1.2.1.3). Catalysed by aldehyde dehydrogenase (NAD+): ALDH2, ALDH3A2; aldehyde dehydrogenase family 9 member A1: ALDH9A1; aldehyde dehydrogenase family 7 member A1: ALDH7A1.
* 4-Aminobutyraldehyde <=> 4-Aminobutanoate. 4-Aminobutyraldehyde + NAD+ + H2O <=> 4-Aminobutanoate + NADH + H+ (R02549, EC 1.2.1.3). Catalysed by aldehyde dehydrogenase (NAD+): ALDH2, ALDH3A2; aldehyde dehydrogenase family 9 member A1: ALDH9A1; aldehyde dehydrogenase family 7 member A1: ALDH7A1.
* N-Methylputrescine <=> 1-Methylpyrrolinium. N-Methylputrescine + Oxygen + H+ <=> 1-Methylpyrrolinium + Hydrogen peroxide + Ammonia (R04027, EC 1.4.3.21). Catalysed by primary-amine oxidase: 106858648, 106858649.
* Putrescine <=> N-Acetylputrescine. Acetyl-CoA + Putrescine <=> CoA + N-Acetylputrescine (R01154, EC 2.3.1.57). Catalysed by diamine N-acetyltransferase: SAT1 (106855252).
* Spermidine <=> Spermine. S-Adenosylmethioninamine + Spermidine <=> 5'-Methylthioadenosine + Spermine (R02869, EC 2.5.1.22). Catalysed by spermine synthase: SMS (106855241).
* 5-Hydroxy-L-tryptophan <=> 5-Hydroxy-N-formylkynurenine. 5-Hydroxy-L-tryptophan + Oxygen <=> 5-Hydroxy-N-formylkynurenine (R02702, EC 1.13.11.52). Catalysed by indoleamine 2,3-dioxygenase: IDO2.
* 5-Hydroxy-N-formylkynurenine <=> 5-Hydroxykynurenine. 5-Hydroxy-N-formylkynurenine + H2O <=> 5-Hydroxykynurenine + Formate (R04911, EC 3.5.1.9). Catalysed by arylformamidase: AFMID.
* L-Noradrenaline <=> 3,4-Dihydroxymandelaldehyde. L-Noradrenaline + H2O + Oxygen <=> 3,4-Dihydroxymandelaldehyde + Ammonia + Hydrogen peroxide (R02532, EC 1.4.3.4). Catalysed by monoamine oxidase: 106853514, 106853521.
* 3,4-Dihydroxymandelaldehyde <=> L-Adrenaline. L-Adrenaline + H2O + Oxygen <=> 3,4-Dihydroxymandelaldehyde + Methylamine + Hydrogen peroxide (R02919, EC 1.4.3.4). Catalysed by monoamine oxidase: 106853514, 106853521.
* L-Adrenaline <=> L-Metanephrine. S-Adenosyl-L-methionine + L-Adrenaline <=> S-Adenosyl-L-homocysteine + L-Metanephrine (R02920, EC 2.1.1.6). Catalysed by catechol O-methyltransferase: 106856579, COMT.
* L-Metanephrine <=> 3-Methoxy-4-hydroxyphenylglycolaldehyde. L-Metanephrine + H2O + Oxygen <=> 3-Methoxy-4-hydroxyphenylglycolaldehyde + Hydrogen peroxide + Methylamine (R04894, EC 1.4.3.4). Catalysed by monoamine oxidase: 106853514, 106853521.
* 3-Methoxy-4-hydroxyphenylglycolaldehyde <=> 3-Methoxy-4-hydroxymandelate. 3-Methoxy-4-hydroxyphenylglycolaldehyde + NAD+ + H2O <=> 3-Methoxy-4-hydroxymandelate + NADH + H+ (R04891, EC 1.2.1.5). Catalysed by aldehyde dehydrogenase (NAD(P)+): ALDH3B1.
* 3-Methoxy-4-hydroxyphenylglycolaldehyde <=> 3-Methoxy-4-hydroxymandelate. 3-Methoxy-4-hydroxyphenylglycolaldehyde + NADP+ + H2O <=> 3-Methoxy-4-hydroxymandelate + NADPH + H+ (R04892, EC 1.2.1.5). Catalysed by aldehyde dehydrogenase (NAD(P)+): ALDH3B1.
* 3,4-Dihydroxymandelaldehyde <=> 3,4-Dihydroxyphenylethyleneglycol. 3,4-Dihydroxyphenylethyleneglycol + NAD+ <=> 3,4-Dihydroxymandelaldehyde + NADH + H+ (R04880, EC 1.1.1.1). Catalysed by S-(hydroxymethyl)glutathione dehydrogenase / alcohol dehydrogenase: 106852558; alcohol dehydrogenase 1/7: 106852560.
* 3,4-Dihydroxyphenylethyleneglycol <=> 3-Methoxy-4-hydroxyphenylethyleneglycol. S-Adenosyl-L-methionine + 3,4-Dihydroxyphenylethyleneglycol <=> S-Adenosyl-L-homocysteine + 3-Methoxy-4-hydroxyphenylethyleneglycol (R04881, EC 2.1.1.6). Catalysed by catechol O-methyltransferase: 106856579, COMT.
* 3,4-Dihydroxymandelaldehyde <=> 3,4-Dihydroxymandelate. 3,4-Dihydroxymandelaldehyde + NAD+ + H2O <=> 3,4-Dihydroxymandelate + NADH + H+ (R04882, EC 1.2.1.5). Catalysed by aldehyde dehydrogenase (NAD(P)+): ALDH3B1.
* 3,4-Dihydroxymandelate <=> 3-Methoxy-4-hydroxymandelate. S-Adenosyl-L-methionine + 3,4-Dihydroxymandelate <=> S-Adenosyl-L-homocysteine + 3-Methoxy-4-hydroxymandelate (R04887, EC 2.1.1.6). Catalysed by catechol O-methyltransferase: 106856579, COMT.
* 3,4-Dihydroxymandelaldehyde <=> 3,4-Dihydroxymandelate. 3,4-Dihydroxymandelaldehyde + NADP+ + H2O <=> 3,4-Dihydroxymandelate + NADPH + H+ (R04883, EC 1.2.1.5). Catalysed by aldehyde dehydrogenase (NAD(P)+): ALDH3B1.
* L-Noradrenaline <=> L-Normetanephrine. S-Adenosyl-L-methionine + L-Noradrenaline <=> S-Adenosyl-L-homocysteine + L-Normetanephrine (R02534, EC 2.1.1.6). Catalysed by catechol O-methyltransferase: 106856579, COMT.
* L-Normetanephrine <=> 3-Methoxy-4-hydroxyphenylglycolaldehyde. L-Normetanephrine + H2O + Oxygen <=> 3-Methoxy-4-hydroxyphenylglycolaldehyde + Ammonia + Hydrogen peroxide (R04893, EC 1.4.3.4). Catalysed by monoamine oxidase: 106853514, 106853521.
* L-Glutamate 5-semialdehyde <=> L-Glutamate. L-Glutamate 5-semialdehyde + NAD+ + H2O <=> L-Glutamate + NADH + H+ (R00245, EC 1.2.1.88). Catalysed by 1-pyrroline-5-carboxylate dehydrogenase: ALDH4A1.
* 3'-Phosphoadenylyl sulfate <=> Adenylyl sulfate. 3'-Phosphoadenylyl sulfate + H2O <=> Adenylyl sulfate + Orthophosphate (R00508, EC 3.1.3.7). Catalysed by 3'(2'), 5'-bisphosphate nucleotidase: BPNT1 (106853574); Golgi-resident PAP phosphatase: BPNT2 (106851263).
* D-Galactose <=> Galactitol. D-Galactose + NADH + H+ <=> Galactitol + NAD+ (R01093, EC 1.1.1.21). Catalysed by aldehyde reductase: 106849368, 106849437, 106849438, 106849439, 106849442.
* D-Galactose <=> Galactitol. D-Galactose + NADPH + H+ <=> Galactitol + NADP+ (R01095, EC 1.1.1.21). Catalysed by aldehyde reductase: 106849368, 106849437, 106849438, 106849439, 106849442.
* UDP-alpha-D-galactose <=> Lactose. UDP-alpha-D-galactose + D-Glucose <=> UDP + Lactose (R00503, EC 2.4.1.22). Catalysed by beta-1,4-galactosyltransferase 1: B4GALT1; beta-1,4-galactosyltransferase 2: B4GALT2.
* Lactose <=> alpha-D-Glucose + D-Galactose. Lactose + H2O <=> alpha-D-Glucose + D-Galactose (R01678, EC 3.2.1.108, 3.2.1.23). Catalysed by lactase-phlorizin hydrolase: LCT (106849901); beta-galactosidase: GLB1.
* Raffinose <=> Sucrose. Raffinose + H2O <=> D-Galactose + Sucrose (R01103, EC 3.2.1.22). Catalysed by alpha-galactosidase: GLA (106853734).
* Melibiose <=> D-Glucose. Melibiose + H2O <=> D-Galactose + D-Glucose (R01101, EC 3.2.1.22). Catalysed by alpha-galactosidase: GLA.
* D-Gal alpha 1->6D-Gal alpha 1->6D-Glucose <=> D-Galactose. D-Gal alpha 1->6D-Gal alpha 1->6D-Glucose + H2O <=> D-Galactose + Melibiose (R05549, EC 3.2.1.22). Catalysed by alpha-galactosidase: GLA.
* Raffinose <=> Stachyose. Stachyose + H2O <=> Raffinose + D-Galactose (R03634, EC 3.2.1.22). Catalysed by alpha-galactosidase: GLA.
* 1-Alkyl-2-acylglycerol <=> 1-Alkyl-2-acylglycerophosphoethanolamine. CDP-ethanolamine + 1-Alkyl-2-acylglycerol <=> CMP + 1-Alkyl-2-acylglycerophosphoethanolamine (R06364, EC 2.7.8.1). Catalysed by ethanolaminephosphotransferase: 106851966, SELENOI; choline/ethanolamine phosphotransferase: CEPT1.
* sn-Glycerol 3-phosphate <=> Glycerone phosphate. sn-Glycerol 3-phosphate + NAD+ <=> Glycerone phosphate + NADH + H+ (R00842, EC 1.1.1.8). Catalysed by glycerol-3-phosphate dehydrogenase (NAD+): 106850470, GPD1L (106857788), GPD1 (106863139).
* sn-Glycerol 3-phosphate <=> Glycerol. ATP + Glycerol <=> ADP + sn-Glycerol 3-phosphate (R00847, EC 2.7.1.30). Catalysed by glycerol kinase: GK (106854233).
* sn-Glycerol 3-phosphate <=> Glycerone phosphate. sn-Glycerol 3-phosphate + FAD <=> Glycerone phosphate + FADH2 (R00848, EC 1.1.5.3). Catalysed by glycerol-3-phosphate dehydrogenase: GPD2 (106861926).
* Acylglycerone phosphate <=> O-Alkylglycerone phosphate. Acylglycerone phosphate + Long-chain alcohol <=> O-Alkylglycerone phosphate + Long-chain acid anion (R04311, EC 2.5.1.26). Catalysed by alkyldihydroxyacetonephosphate synthase: AGPS (106861580).
* 1-Alkyl-2-acetyl-sn-glycerol <=> 2-Acetyl-1-alkyl-sn-glycero-3-phosphocholine. CDP-choline + 1-Alkyl-2-acetyl-sn-glycerol <=> CMP + 2-Acetyl-1-alkyl-sn-glycero-3-phosphocholine (R04321, EC 2.7.8.2). Catalysed by diacylglycerol cholinephosphotransferase: CHPT1; choline/ethanolamine phosphotransferase: CEPT1.
* 2-Acetyl-1-alkyl-sn-glycero-3-phosphocholine <=> 1-Organyl-2-lyso-sn-glycero-3-phosphocholine. Acetyl-CoA + 1-Organyl-2-lyso-sn-glycero-3-phosphocholine <=> CoA + 2-Acetyl-1-alkyl-sn-glycero-3-phosphocholine (R03437, EC 2.3.1.67). Catalysed by lysophosphatidylcholine acyltransferase / lyso-PAF acetyltransferase: LPCAT1 (106855659), LPCAT2 (106857188).
* 1-Organyl-2-lyso-sn-glycero-3-phosphocholine <=> 1-Radyl-2-acyl-sn-glycero-3-phosphocholine. Acyl-CoA + 1-Organyl-2-lyso-sn-glycero-3-phosphocholine <=> CoA + 1-Radyl-2-acyl-sn-glycero-3-phosphocholine (R03438, EC 2.3.1.23). Catalysed by lysophosphatidylcholine acyltransferase / lyso-PAF acetyltransferase: LPCAT1, LPCAT2.

This pathway is Metabolic pathways - Sturnus vulgaris (common starling).
KEGG pathway svg01100
